Nitrogen cycle - Pectobacterium parmentieri SCC3193
KEGG pathway pec01310
Organism: Pectobacterium parmentieri SCC3193 (Prokaryotes > Bacteria > Enterobacteria > Pectobacterium)
Genes are placed on KEGG's reference pathway by orthology. The organism may not use every step.
Class: Pathway map

[Dissimilatory nitrate reduction, nitrate => ammonia (module M00530, complete in this genome)]
(1) Nitrate => Nitrite. Nitrite + Acceptor + H2O <=> Nitrate + Reduced acceptor (R00798, EC 1.7.99.-). Catalysed by nitrate reductase / nitrite oxidoreductase, alpha subunit: W5S_2539; nitrate reductase / nitrite oxidoreductase, beta subunit: W5S_2538; assimilatory nitrate reductase catalytic subunit: W5S_1428; nitrate reductase gamma subunit: W5S_2536; nitrate reductase (cytochrome): W5S_2695; nitrate reductase (cytochrome), electron transfer subunit: W5S_2698. Alternatively: Nitrate + Hydroquinone <=> Nitrite + Quinone + H2O (R09497, EC 1.7.5.1). Catalysed by nitrate reductase / nitrite oxidoreductase, alpha subunit: W5S_2539; nitrate reductase / nitrite oxidoreductase, beta subunit: W5S_2538; nitrate reductase gamma subunit: W5S_2536. Alternatively: 2 Ferrocytochrome + Nitrate <=> 2 Ferricytochrome + Nitrite + H2O (R03071, EC 1.9.6.1). Catalysed by nitrate reductase (cytochrome): W5S_2695.
(2) Nitrite => Ammonia. Ammonia + 3 NAD+ + 2 H2O <=> Nitrite + 3 NADH + 3 H+ (R00787, EC 1.7.1.15, 1.7.1.4). Catalysed by nitrite reductase [NAD(P)H]: W5S_1427; nitrite reductase (NADH) large subunit: W5S_4204; nitrite reductase (NADH) small subunit: W5S_4205. Alternatively: Ammonia + 2 H2O + 6 Ferricytochrome c <=> Nitrite + 6 Ferrocytochrome c + 6 H+ (R05712, EC 1.7.2.2). Catalysed by nitrite reductase (cytochrome c-552): W5S_2715.

[Modules complete in this genome]
- Assimilatory nitrate reduction, nitrate => ammonia (M00531)
- Dissimilatory nitrate reduction, nitrate => ammonia (M00530)
